One subsystem of AGORA2 Bacillus cereus m1550, a genome-scale metabolic model of Bacillus cereus m1550, version 2.01: 19 reactions and 10 genes.

reaction | equation | compartment | EC | gene rule | PMID
alpha-amino acid:NAD+ oxidoreductase (deaminating) | alpha-Amino acid + H2O + NAD+ ⇌ 2-Oxocarboxylate + NADH + Ammonium | cytosol | - | WP_000171355.1 or BCERE0011_RS19950 | -
Hydrolysis of L-alanyl-L-aspartate | L-alanyl-L-aspartate + H2O ⇌ L-alanine + L-aspartate | cytosol | 3.4.11.23 | (BCERE0011_RS25775 or BCERE0011_RS00625 or WP_000022486.1 or BCERE0011_RS07440) or BCERE0011_RS23735 or (BCERE0011_RS20130 or BCERE0011_RS18280) or BCERE0011_RS11550 | -
Hydrolysis of L-alanyl-L-glutamine | L-alanyl-L-glutamine + H2O ⇌ L-alanine + L-glutamine | cytosol | 3.4.11.23 | (BCERE0011_RS25775 or BCERE0011_RS00625 or WP_000022486.1 or BCERE0011_RS07440) or BCERE0011_RS23735 or (BCERE0011_RS20130 or BCERE0011_RS18280) or BCERE0011_RS11550 | -
Hydrolysis of L-alanyl-L-glutamate | L-alanyl-L-glutamate + H2O ⇌ L-alanine + L-glutamate | cytosol | 3.4.11.23 | (BCERE0011_RS25775 or BCERE0011_RS07440 or WP_000022486.1 or BCERE0011_RS00625) or BCERE0011_RS23735 or (BCERE0011_RS20130 or BCERE0011_RS18280) or BCERE0011_RS11550 | -
Hydrolysis of L-alanylglycine | L-alanylglycine + H2O ⇌ L-alanine + Glycine | cytosol | 3.4.11.23 | (BCERE0011_RS25775 or BCERE0011_RS07440 or BCERE0011_RS00625 or WP_000022486.1) or BCERE0011_RS23735 or (BCERE0011_RS20130 or BCERE0011_RS18280) or BCERE0011_RS11550 | -
Hydrolysis of L-alanyl-L-histidine | L-alanyl-L-histidine + H2O ⇌ L-alanine + L-histidine | cytosol | 3.4.11.23 | (BCERE0011_RS00625 or WP_000022486.1 or BCERE0011_RS07440 or BCERE0011_RS25775) or BCERE0011_RS23735 or (BCERE0011_RS20130 or BCERE0011_RS18280) or BCERE0011_RS11550 | -
Hydrolysis of L-alanyl-L-leucine | L-alanyl-L-leucine + H2O ⇌ L-alanine + L-leucine | cytosol | 3.4.11.23 | (BCERE0011_RS07440 or WP_000022486.1 or BCERE0011_RS00625 or BCERE0011_RS25775) or BCERE0011_RS23735 or (BCERE0011_RS18280 or BCERE0011_RS20130) or BCERE0011_RS11550 | -
Hydrolysis of L-alanyl-L-threonine | L-alanyl-L-threonine + H2O ⇌ L-alanine + L-threonine | cytosol | 3.4.11.23 | (BCERE0011_RS25775 or WP_000022486.1 or BCERE0011_RS00625 or BCERE0011_RS07440) or BCERE0011_RS23735 or (BCERE0011_RS18280 or BCERE0011_RS20130) or BCERE0011_RS11550 | -
Hydrolysis of L-methionyl-L-alanine | H2O + L-methionyl-L-alanine ⇌ L-alanine + L-methionine | cytosol | 3.4.11.23 | (BCERE0011_RS07440 or BCERE0011_RS00625 or WP_000022486.1 or BCERE0011_RS25775) or BCERE0011_RS23735 or (BCERE0011_RS20130 or BCERE0011_RS18280) or BCERE0011_RS11550 | -
Hydrolysis of Glycyl-L-methionine | Glycyl-L-methionine + H2O ⇌ Glycine + L-methionine | cytosol | 3.4.11.23 | (BCERE0011_RS25775 or WP_000022486.1 or BCERE0011_RS00625 or BCERE0011_RS07440) or BCERE0011_RS23735 or (BCERE0011_RS18280 or BCERE0011_RS20130) or BCERE0011_RS11550 | -
Hydrolysis of Glycyl-L-asparagine | Glycyl-L-asparagine + H2O ⇌ L-asparagine + Glycine | cytosol | 3.4.11.23 | (BCERE0011_RS07440 or WP_000022486.1 or BCERE0011_RS00625 or BCERE0011_RS25775) or BCERE0011_RS23735 or (BCERE0011_RS18280 or BCERE0011_RS20130) or BCERE0011_RS11550 | -
Hydrolysis of Glycyl-L-aspartate | Glycyl-L-aspartate + H2O ⇌ L-aspartate + Glycine | cytosol | 3.4.11.23 | (BCERE0011_RS07440 or WP_000022486.1 or BCERE0011_RS00625 or BCERE0011_RS25775) or BCERE0011_RS23735 or (BCERE0011_RS18280 or BCERE0011_RS20130) or BCERE0011_RS11550 | -
Hydrolysis of Glycyl-L-glutamine | Glycyl-L-glutamine + H2O ⇌ L-glutamine + Glycine | cytosol | 3.4.11.23 | (BCERE0011_RS25775 or BCERE0011_RS07440 or WP_000022486.1 or BCERE0011_RS00625) or BCERE0011_RS23735 or (BCERE0011_RS20130 or BCERE0011_RS18280) or BCERE0011_RS11550 | -
Hydrolysis of Glycyl-L-glutamate | Glycyl-L-glutamate + H2O ⇌ L-glutamate + Glycine | cytosol | 3.4.11.23 | (BCERE0011_RS07440 or WP_000022486.1 or BCERE0011_RS00625 or BCERE0011_RS25775) or BCERE0011_RS23735 or (BCERE0011_RS20130 or BCERE0011_RS18280) or BCERE0011_RS11550 | -
Hydrolysis of Glycylleucine | Glycylleucine + H2O ⇌ Glycine + L-leucine | cytosol | 3.4.11.2 | (BCERE0011_RS07440 or BCERE0011_RS00625 or WP_000022486.1 or BCERE0011_RS25775) or BCERE0011_RS23735 or (BCERE0011_RS20130 or BCERE0011_RS18280) or BCERE0011_RS11550 | -
Hydrolysis of Glycylphenylalanine | Glycylphenylalanine + H2O ⇌ Glycine + L-phenylalanine | cytosol | 3.4.11.2 | (BCERE0011_RS25775 or BCERE0011_RS07440 or BCERE0011_RS00625 or WP_000022486.1) or BCERE0011_RS23735 or (BCERE0011_RS20130 or BCERE0011_RS18280) or BCERE0011_RS11550 | -
Hydrolysis of Prolylglycine | Glycylproline + H2O ⇌ Glycine + L-proline | cytosol | 3.4.13.18 | (BCERE0011_RS25775 or BCERE0011_RS07440 or WP_000022486.1 or BCERE0011_RS00625) or BCERE0011_RS23735 or (BCERE0011_RS18280 or BCERE0011_RS20130) or BCERE0011_RS11550 | -
Hydrolysis of Glycyl-L-tyrosine | Glycyl-L-tyrosine + H2O ⇌ Glycine + L-tyrosine | cytosol | 3.4.11.23 | (BCERE0011_RS25775 or BCERE0011_RS07440 or BCERE0011_RS00625 or WP_000022486.1) or BCERE0011_RS23735 or (BCERE0011_RS18280 or BCERE0011_RS20130) or BCERE0011_RS11550 | -
Gly-Cys aminopeptidase | Gly-Cys + H2O → L-cysteine + Glycine | cytosol | - | (BCERE0011_RS25775 or BCERE0011_RS07440 or BCERE0011_RS00625 or WP_000022486.1) or BCERE0011_RS23735 or (BCERE0011_RS20130 or BCERE0011_RS18280) or BCERE0011_RS11550 | -

Genes: WP_000171355.1, BCERE0011_RS19950, BCERE0011_RS25775, BCERE0011_RS00625, WP_000022486.1, BCERE0011_RS07440, BCERE0011_RS23735, BCERE0011_RS20130, BCERE0011_RS18280, BCERE0011_RS11550

Subsystem: Peptide metabolism